Cardiolipin Biosynthesis CL(22:5(4Z,7Z,10Z,13Z,16Z)/16:1(9Z)/14:0/22:6(4Z,7Z,10Z,13Z,16Z,19Z)) (SMP0316803)

Organism: Mus musculus
Category: Metabolite Pathway / Metabolic

Description:
Cardiolipin (CL) is an important component of the inner mitochondrial membrane where it constitutes about 20% of the total lipid composition. It is essential for the optimal function of numerous enzymes that are involved in mitochondrial energy metabolism (Wikipedia). Cardiolipin biosynthesis occurs mainly in the mitochondria, but there also exists an alternative synthesis route for CDP-diacylglycerol that takes place in the endoplasmic reticulum. This second route may supplement this pathway. All membrane-localized enzymes are coloured dark green in the image. First, dihydroxyacetone phosphate (or glycerone phosphate) from glycolysis is used by the cytosolic enzyme glycerol-3-phosphate dehydrogenase [NAD(+)] to synthesize sn-glycerol 3-phosphate. Second, the mitochondrial outer membrane enzyme glycerol-3-phosphate acyltransferase esterifies an acyl-group to the sn-1 position of sn-glycerol 3-phosphate to form 1-acyl-sn-glycerol 3-phosphate (lysophosphatidic acid or LPA). Third, the enzyme 1-acyl-sn-glycerol-3-phosphate acyltransferase converts LPA into phosphatidic acid (PA or 1,2-diacyl-sn-glycerol 3-phosphate) by esterifying an acyl-group to the sn-2 position of the glycerol backbone. PA is then transferred to the inner mitochondrial membrane to continue cardiolipin synthesis. Fourth, magnesium-dependent phosphatidate cytidylyltransferase catalyzes the conversion of PA into CDP-diacylglycerol. Fifth, CDP-diacylglycerol--glycerol-3-phosphate 3-phosphatidyltransferase synthesizes phosphatidylglycerophosphate (PGP). Sixth, phosphatidylglycerophosphatase and protein-tyrosine phosphatase dephosphorylates PGP to form phosphatidylglycerol (PG). Last, cardiolipin synthase catalyzes the synthesis of cardiolipin by transferring a phosphatidyl group from a second CDP-diacylglycerol to PG. It requires a divalent metal cation cofactor.

References:
PMID 3027100, PMID 3755721, PMID 3015943, PMID 1721057, PMID 16682971, PMID 16141072